Pathway: Biosynthesis of cofactors - Pseudanabaenococcus habilitatus (part 1 of 2)
KEGG pathway synp01240
Organism: Pseudanabaenococcus habilitatus (Prokaryotes > Bacteria > Cyanobacteriota > Pseudanabaenococcus)
Derived from the reference map by orthology, which does not show that the pathway is active here.
Class: Pathway map

Heme biosynthesis, plants and bacteria, glutamate => heme (module M00121, complete in this genome):
1) L-Glutamate => L-Glutamyl-tRNA(Glu). tRNA(Glu) + L-Glutamate + ATP <=> L-Glutamyl-tRNA(Glu) + Diphosphate + AMP (R05578, EC 6.1.1.17). Catalysed by glutamyl-tRNA synthetase: Syn7502_01746.
2) L-Glutamyl-tRNA(Glu) => (S)-4-Amino-5-oxopentanoate. L-Glutamyl-tRNA(Glu) + NADPH + H+ <=> (S)-4-Amino-5-oxopentanoate + tRNA(Glu) + NADP+ (R04109, EC 1.2.1.70). Catalysed by glutamyl-tRNA reductase: Syn7502_00136.
3) (S)-4-Amino-5-oxopentanoate => 5-Aminolevulinate. 5-Aminolevulinate <=> (S)-4-Amino-5-oxopentanoate (R02272, EC 5.4.3.8). Catalysed by glutamate-1-semialdehyde 2,1-aminomutase: Syn7502_00343.
4) 5-Aminolevulinate => Porphobilinogen. 2 5-Aminolevulinate <=> Porphobilinogen + 2 H2O (R00036, EC 4.2.1.24). Catalysed by porphobilinogen synthase: Syn7502_02036.
5) Porphobilinogen => Hydroxymethylbilane. 4 Porphobilinogen + H2O <=> Hydroxymethylbilane + 4 Ammonia (R00084, EC 2.5.1.61). Catalysed by hydroxymethylbilane synthase: Syn7502_00713.
6) Hydroxymethylbilane => Uroporphyrinogen III. Hydroxymethylbilane <=> Uroporphyrinogen III + H2O (R03165, EC 4.2.1.75). Catalysed by uroporphyrinogen III methyltransferase / synthase: Syn7502_00760.
7) Uroporphyrinogen III => Coproporphyrinogen III. Uroporphyrinogen III <=> Coproporphyrinogen III + 4 CO2 (R03197, EC 4.1.1.37). Catalysed by uroporphyrinogen decarboxylase: Syn7502_00079.
8) Coproporphyrinogen III => Protoporphyrinogen IX. Coproporphyrinogen III + Oxygen <=> Protoporphyrinogen IX + 2 CO2 + 2 H2O (R03220, EC 1.3.3.3). Catalysed by coproporphyrinogen III oxidase: Syn7502_02516.
9) Protoporphyrinogen IX => Protoporphyrin. Protoporphyrinogen IX + 3 Acceptor <=> Protoporphyrin + 3 Reduced acceptor (R12605, EC 1.3.99.-). Catalysed by protoporphyrinogen IX oxidase: Syn7502_02528.
10) Protoporphyrin => Heme. Protoporphyrin + Fe2+ <=> Heme + 2 H+ (R00310, EC 4.98.1.1). Catalysed by protoporphyrin/coproporphyrin ferrochelatase: Syn7502_00087.

Pyrimidine ribonucleotide biosynthesis, UMP => UDP/UTP,CDP/CTP (module M00052, complete in this genome):
1) UMP <=> UDP. ATP + UMP <=> ADP + UDP (R00158, EC 2.7.4.22). Catalysed by uridylate kinase: Syn7502_01700.
2) UDP <=> UTP. ATP + UDP <=> ADP + UTP (R00156, EC 2.7.4.6). Catalysed by nucleoside-diphosphate kinase: Syn7502_00178.
3) UTP => CTP. ATP + UTP + Ammonia <=> ADP + Orthophosphate + CTP (R00571, EC 6.3.4.2). Catalysed by CTP synthase: Syn7502_03484. Alternatively: ATP + UTP + L-Glutamine + H2O <=> ADP + Orthophosphate + CTP + L-Glutamate (R00573, EC 6.3.4.2). Catalysed by CTP synthase: Syn7502_03484.
4) CTP <=> CDP. ATP + CDP <=> ADP + CTP (R00570, EC 2.7.4.6). Catalysed by nucleoside-diphosphate kinase: Syn7502_00178.

NAD biosynthesis, aspartate => quinolinate => NAD (module M00115, complete in this genome):
1) L-Aspartate => Iminoaspartate. L-Aspartate + Oxygen <=> Iminoaspartate + Hydrogen peroxide (R00481, EC 1.4.3.16). Catalysed by L-aspartate oxidase: Syn7502_01939.
2) Iminoaspartate => Quinolinate. Quinolinate + 2 H2O + Orthophosphate <=> Iminoaspartate + Glycerone phosphate (R04292, EC 2.5.1.72). Catalysed by quinolinate synthase: Syn7502_00394.
3) Quinolinate => Nicotinate D-ribonucleotide. Nicotinate D-ribonucleotide + Diphosphate + CO2 <=> Quinolinate + 5-Phospho-alpha-D-ribose 1-diphosphate (R03348, EC 2.4.2.19). Catalysed by nicotinate-nucleotide pyrophosphorylase (carboxylating): Syn7502_03497.
4) Nicotinate D-ribonucleotide => Deamino-NAD+. ATP + Nicotinate D-ribonucleotide <=> Diphosphate + Deamino-NAD+ (R03005, EC 2.7.7.18). Catalysed by nicotinate-nucleotide adenylyltransferase: Syn7502_01885.
5) Deamino-NAD+ => NAD+. ATP + Deamino-NAD+ + L-Glutamine + H2O <=> AMP + Diphosphate + NAD+ + L-Glutamate (R00257, EC 6.3.5.1). Catalysed by NAD+ synthase (glutamine-hydrolysing): Syn7502_03351.

Coenzyme A biosynthesis, pantothenate => CoA (module M00120, complete in this genome):
1) Pantothenate => D-4'-Phosphopantothenate. ATP + Pantothenate <=> ADP + D-4'-Phosphopantothenate (R03018, EC 2.7.1.33). Catalysed by type III pantothenate kinase: Syn7502_03563.
2) D-4'-Phosphopantothenate => (R)-4'-Phosphopantothenoyl-L-cysteine. CTP + D-4'-Phosphopantothenate + L-Cysteine <=> CMP + Diphosphate + (R)-4'-Phosphopantothenoyl-L-cysteine (R04231, EC 6.3.2.5). Catalysed by phosphopantothenoylcysteine decarboxylase / phosphopantothenate---cysteine ligase: Syn7502_00076.
3) (R)-4'-Phosphopantothenoyl-L-cysteine => Pantetheine 4'-phosphate. (R)-4'-Phosphopantothenoyl-L-cysteine <=> Pantetheine 4'-phosphate + CO2 (R03269, EC 4.1.1.36). Catalysed by phosphopantothenoylcysteine decarboxylase / phosphopantothenate---cysteine ligase: Syn7502_00076.
4) Pantetheine 4'-phosphate => Dephospho-CoA. ATP + Pantetheine 4'-phosphate <=> Diphosphate + Dephospho-CoA (R03035, EC 2.7.7.3). Catalysed by pantetheine-phosphate adenylyltransferase: Syn7502_00373.
5) Dephospho-CoA => CoA. ATP + Dephospho-CoA <=> ADP + CoA (R00130, EC 2.7.1.24). Catalysed by dephospho-CoA kinase: Syn7502_01875.

Molybdenum cofactor biosynthesis, GTP => molybdenum cofactor (module M00880, complete in this genome):
1) GTP => (8S)-3',8-Cyclo-7,8-dihydroguanosine 5'-triphosphate. GTP + S-Adenosyl-L-methionine + Reduced acceptor <=> (8S)-3',8-Cyclo-7,8-dihydroguanosine 5'-triphosphate + 5'-Deoxyadenosine + L-Methionine + Acceptor (R09394, EC 4.1.99.22). Catalysed by GTP 3',8-cyclase: Syn7502_01861.
2) (8S)-3',8-Cyclo-7,8-dihydroguanosine 5'-triphosphate => Precursor Z. (8S)-3',8-Cyclo-7,8-dihydroguanosine 5'-triphosphate + H2O <=> Precursor Z + Diphosphate (R11372, EC 4.6.1.17). Catalysed by cyclic pyranopterin monophosphate synthase: Syn7502_02409.
3) Precursor Z => Molybdopterin. Precursor Z + 2 Thiocarboxy-[sulfur-carrier protein] <=> Molybdopterin + 2 Sulfur-carrier protein (R09395, EC 2.8.1.12). Catalysed by molybdopterin synthase catalytic subunit: Syn7502_02589.
4) Molybdopterin => Adenylated molybdopterin. ATP + Molybdopterin <=> Diphosphate + Adenylated molybdopterin (R09726, EC 2.7.7.75). Catalysed by molybdopterin adenylyltransferase: Syn7502_01025.
5) Adenylated molybdopterin => Molybdoenzyme molybdenum cofactor. Adenylated molybdopterin + Molybdate <=> Molybdoenzyme molybdenum cofactor + AMP + H2O (R09735, EC 2.10.1.1). Catalysed by molybdopterin molybdotransferase: Syn7502_02515.

Biotin biosynthesis, BioU pathway, pimeloyl-ACP/CoA => biotin (module M00950, complete in this genome):
1) Pimeloyl-[acyl-carrier protein] => 8-Amino-7-oxononanoate. Pimeloyl-[acyl-carrier protein] + L-Alanine <=> 8-Amino-7-oxononanoate + Acyl-carrier protein + CO2 (R10124, EC 2.3.1.47). Catalysed by 8-amino-7-oxononanoate synthase: Syn7502_01844.
2) New starting compound: Pimeloyl-CoA => 8-Amino-7-oxononanoate. Pimeloyl-CoA + L-Alanine <=> 8-Amino-7-oxononanoate + CoA + CO2 (R03210, EC 2.3.1.47). Catalysed by 8-amino-7-oxononanoate synthase: Syn7502_01844.
3) 8-Amino-7-oxononanoate => 8-Amino-7-(carboxyamino)nonanoate. 8-Amino-7-oxononanoate + Protein lysine + CO2 <=> 8-Amino-7-(carboxyamino)nonanoate + [Protein]-(S)-2-amino-6-oxohexanoate (R12935, EC 2.6.1.121). Catalysed by 8-amino-7-oxononanoate carboxylating dehydrogenase: Syn7502_03281.
4) 8-Amino-7-(carboxyamino)nonanoate => Dethiobiotin. 8-Amino-7-(carboxyamino)nonanoate + ATP <=> Dethiobiotin + ADP + Orthophosphate (R12934, EC 6.3.3.3). Catalysed by dethiobiotin synthetase: Syn7502_00429.
5) Dethiobiotin => Biotin. Dethiobiotin + Sulfur donor + 2 S-Adenosyl-L-methionine + 2 e- + 2 H+ <=> Biotin + 2 L-Methionine + 2 5'-Deoxyadenosine (R01078, EC 2.8.1.6). Catalysed by biotin synthase: Syn7502_01950.

Adenine ribonucleotide biosynthesis, IMP => ADP,ATP (module M00049, complete in this genome):
1) IMP => N6-(1,2-Dicarboxyethyl)-AMP. GTP + IMP + L-Aspartate <=> GDP + Orthophosphate + N6-(1,2-Dicarboxyethyl)-AMP (R01135, EC 6.3.4.4). Catalysed by adenylosuccinate synthase: Syn7502_03272.
2) N6-(1,2-Dicarboxyethyl)-AMP => AMP. N6-(1,2-Dicarboxyethyl)-AMP <=> Fumarate + AMP (R01083, EC 4.3.2.2). Catalysed by adenylosuccinate lyase: Syn7502_02251.
3) AMP => ADP. ATP + AMP <=> 2 ADP (R00127, EC 2.7.4.3). Catalysed by adenylate kinase: Syn7502_00784, Syn7502_03015.
4) ADP => ATP. ATP + NDP <=> ADP + Nucleoside triphosphate (R00331, EC 2.7.4.6). Catalysed by nucleoside-diphosphate kinase: Syn7502_00178.

Lipoic acid biosynthesis, plants and bacteria, octanoyl-ACP => dihydrolipoyl-E2/H (module M00881, complete in this genome):
1) Octanoyl-[acp] => [Lipoyl-carrier protein E2]-N6-octanoyl-L-lysine. Octanoyl-[acp] + Lipoyl-carrier protein E2 <=> [Lipoyl-carrier protein E2]-N6-octanoyl-L-lysine + Acyl-carrier protein (R12427, EC 2.3.1.181). Catalysed by lipoyl(octanoyl) transferase: Syn7502_00532.
2) [Lipoyl-carrier protein E2]-N6-octanoyl-L-lysine => Enzyme N6-(dihydrolipoyl)lysine. [Lipoyl-carrier protein E2]-N6-octanoyl-L-lysine + [Fe-S] cluster scaffold protein carrying a [4Fe-4S]2+ cluster + 2 S-Adenosyl-L-methionine + 2 Reduced [2Fe-2S] ferredoxin + 8 H+ <=> Enzyme N6-(dihydrolipoyl)lysine + [Fe-S] cluster scaffold protein + 2 Hydrogen sulfide + 4 Fe2+ + 2 L-Methionine + 2 5'-Deoxyadenosine + 2 Oxidized [2Fe-2S] ferredoxin (R12423, EC 2.8.1.8). Catalysed by lipoyl synthase: Syn7502_02201, Syn7502_03279.
3) From the substrate of step 1: Octanoyl-[acp] => [Glycine cleavage system H]-N6-octanoyl-L-lysine. Octanoyl-[acp] + Glycine cleavage system H <=> [Glycine cleavage system H]-N6-octanoyl-L-lysine + Acyl-carrier protein (R12428, EC 2.3.1.181). Catalysed by lipoyl(octanoyl) transferase: Syn7502_00532.
4) [Glycine cleavage system H]-N6-octanoyl-L-lysine => Dihydrolipoylprotein. [Glycine cleavage system H]-N6-octanoyl-L-lysine + [Fe-S] cluster scaffold protein carrying a [4Fe-4S]2+ cluster + 2 S-Adenosyl-L-methionine + 2 Reduced [2Fe-2S] ferredoxin + 8 H+ <=> Dihydrolipoylprotein + [Fe-S] cluster scaffold protein + 2 Hydrogen sulfide + 4 Fe2+ + 2 L-Methionine + 2 5'-Deoxyadenosine + 2 Oxidized [2Fe-2S] ferredoxin (R12424, EC 2.8.1.8). Catalysed by lipoyl synthase: Syn7502_02201, Syn7502_03279.

Cobalamin biosynthesis, anaerobic, uroporphyrinogen III => sirohydrochlorin => cobyrinate a,c-diamide (module M00924, partly present):
1) Uroporphyrinogen III => Precorrin 2. 2 S-Adenosyl-L-methionine + Uroporphyrinogen III <=> 2 S-Adenosyl-L-homocysteine + Precorrin 2 (R03194, EC 2.1.1.107). Catalysed by uroporphyrin-III C-methyltransferase: Syn7502_00499; uroporphyrinogen III methyltransferase / synthase: Syn7502_00760.
2) Precorrin 2 => Sirohydrochlorin. Reaction R03947. No gene is listed for this step.
3) Sirohydrochlorin => Cobalt-sirohydrochlorin. Reaction R05807. No gene is listed for this step.
4) Cobalt-sirohydrochlorin => Cobalt-factor III. Cobalt-sirohydrochlorin + S-Adenosyl-L-methionine <=> Cobalt-factor III + S-Adenosyl-L-homocysteine (R05808, EC 2.1.1.151). Catalysed by precorrin-2/cobalt-factor-2 C20-methyltransferase: Syn7502_02114.
5) Cobalt-factor III => Cobalt-precorrin 4. S-Adenosyl-L-methionine + Cobalt-factor III + Reduced acceptor <=> S-Adenosyl-L-homocysteine + Cobalt-precorrin 4 + Acceptor (R11580, EC 2.1.1.272). Catalysed by cobalt-precorrin 5A hydrolase / cobalt-factor III methyltransferase / precorrin-3B C17-methyltransferase: Syn7502_00518.
6) Cobalt-precorrin 4 => Cobalt-precorrin 5A. Cobalt-precorrin 4 + S-Adenosyl-L-methionine <=> Cobalt-precorrin 5A + S-Adenosyl-L-homocysteine (R05810, EC 2.1.1.271). Catalysed by precorrin-4/cobalt-precorrin-4 C11-methyltransferase: Syn7502_01928.
7) Cobalt-precorrin 5A => Cobalt-precorrin 5B. Cobalt-precorrin 5A + H2O <=> Cobalt-precorrin 5B + Acetaldehyde (R07772, EC 3.7.1.12). Catalysed by cobalt-precorrin 5A hydrolase / cobalt-factor III methyltransferase / precorrin-3B C17-methyltransferase: Syn7502_00518.
8) Cobalt-precorrin 5B => Cobalt-precorrin 6. Cobalt-precorrin 5B + S-Adenosyl-L-methionine <=> Cobalt-precorrin 6 + S-Adenosyl-L-homocysteine (R07773, EC 2.1.1.195). Catalysed by cobalt-precorrin-5B (C1)-methyltransferase: Syn7502_01932.
9) Cobalt-precorrin 6 => Cobalt-dihydro-precorrin 6. Cobalt-precorrin 6 + NADH + H+ <=> Cobalt-dihydro-precorrin 6 + NAD+ (R05812, EC 1.3.1.106). Catalysed by precorrin-6A/cobalt-precorrin-6A reductase: Syn7502_02230.
10) Cobalt-dihydro-precorrin 6 => Cobalt-precorrin 7. Cobalt-dihydro-precorrin 6 + S-Adenosyl-L-methionine <=> Cobalt-precorrin 7 + S-Adenosyl-L-homocysteine + CO2 (R07774, EC 2.1.1.196). Catalysed by precorrin-6B C5,15-methyltransferase / cobalt-precorrin-6B C5,C15-methyltransferase: Syn7502_02229; cobalt-precorrin-6B (C15)-methyltransferase: Syn7502_00462.
11) Cobalt-precorrin 7 => Cobalt-precorrin 8. Cobalt-precorrin 7 + S-Adenosyl-L-methionine <=> Cobalt-precorrin 8 + S-Adenosyl-L-homocysteine (R07775, EC 2.1.1.289). Catalysed by precorrin-6B C5,15-methyltransferase / cobalt-precorrin-6B C5,C15-methyltransferase: Syn7502_02229.
12) Cobalt-precorrin 8 <=> Cobyrinate (R05814, EC 5.4.99.60). Catalysed by precorrin-8X/cobalt-precorrin-8 methylmutase: Syn7502_01376, Syn7502_02115.
13) Cobyrinate => Cob(II)yrinate a,c diamide. Cobyrinate + 2 L-Glutamine + 2 ATP + 2 H2O <=> Cob(II)yrinate a,c diamide + 2 L-Glutamate + 2 ADP + 2 Orthophosphate (R05815, EC 6.3.5.11). Catalysed by cobyrinic acid a,c-diamide synthase: Syn7502_00505.

Cobalamin biosynthesis, aerobic, uroporphyrinogen III => precorrin 2 => cobyrinate a,c-diamide (module M00925, partly present):
1) Uroporphyrinogen III => Precorrin 2. Reaction R03194 (Syn7502_00499, Syn7502_00760), as in step 1 of module M00924.
2) Precorrin 2 => Precorrin 3A. S-Adenosyl-L-methionine + Precorrin 2 <=> S-Adenosyl-L-homocysteine + Precorrin 3A + H+ (R03948, EC 2.1.1.130). Catalysed by precorrin-2/cobalt-factor-2 C20-methyltransferase: Syn7502_02114.
3) Precorrin 3A => Precorrin 3B. Reaction R05217. No gene is listed for this step.
4) Precorrin 3B => Precorrin 4. S-Adenosyl-L-methionine + Precorrin 3B <=> S-Adenosyl-L-homocysteine + Precorrin 4 (R05180, EC 2.1.1.131). Catalysed by cobalt-precorrin 5A hydrolase / cobalt-factor III methyltransferase / precorrin-3B C17-methyltransferase: Syn7502_00518.
5) Precorrin 4 => Precorrin 5. S-Adenosyl-L-methionine + Precorrin 4 <=> S-Adenosyl-L-homocysteine + Precorrin 5 (R05181, EC 2.1.1.133). Catalysed by precorrin-4/cobalt-precorrin-4 C11-methyltransferase: Syn7502_01928.
6) Precorrin 5 => Precorrin 6X. Reaction R05219. No gene is listed for this step.
7) Precorrin 6X => Precorrin 6Y. Precorrin 6Y + NADP+ <=> Precorrin 6X + NADPH + H+ (R05150, EC 1.3.1.54). Catalysed by precorrin-6A/cobalt-precorrin-6A reductase: Syn7502_02230.
8) Precorrin 6Y => Precorrin 8X. 2 S-Adenosyl-L-methionine + Precorrin 6Y <=> 2 S-Adenosyl-L-homocysteine + Precorrin 8X + CO2 (R05149, EC 2.1.1.132). Catalysed by precorrin-6B C5,15-methyltransferase / cobalt-precorrin-6B C5,C15-methyltransferase: Syn7502_02229.
9) Precorrin 8X <=> Hydrogenobyrinate (R05177, EC 5.4.99.61). Catalysed by precorrin-8X/cobalt-precorrin-8 methylmutase: Syn7502_01376, Syn7502_02115.
10) Hydrogenobyrinate => Hydrogenobyrinate a,c diamide. Hydrogenobyrinate + 2 L-Glutamine + 2 ATP + 2 H2O <=> Hydrogenobyrinate a,c diamide + 2 Orthophosphate + 2 L-Glutamate + 2 ADP (R05224, EC 6.3.5.9). Catalysed by cobyrinic acid a,c-diamide synthase: Syn7502_00505.
11) Hydrogenobyrinate a,c diamide => Cob(II)yrinate a,c diamide. Hydrogenobyrinate a,c diamide + Cobalt ion + ATP + H2O <=> Cob(II)yrinate a,c diamide + Orthophosphate + ADP + H+ (R05227, EC 6.6.1.2). Catalysed by cobaltochelatase CobN: Syn7502_02004.

Riboflavin biosynthesis, plants and bacteria, GTP => riboflavin/FMN/FAD (module M00125, partly present):
1) GTP => 2,5-Diamino-6-(5-phospho-D-ribosylamino)pyrimidin-4(3H)-one. GTP + 4 H2O <=> Formate + 2,5-Diamino-6-(5-phospho-D-ribosylamino)pyrimidin-4(3H)-one + 2 Orthophosphate (R00425, EC 3.5.4.25). Catalysed by 3,4-dihydroxy 2-butanone 4-phosphate synthase / GTP cyclohydrolase II: Syn7502_01209.
2) 2,5-Diamino-6-(5-phospho-D-ribosylamino)pyrimidin-4(3H)-one => 5-Amino-6-(5'-phosphoribosylamino)uracil. 2,5-Diamino-6-(5-phospho-D-ribosylamino)pyrimidin-4(3H)-one + H2O <=> 5-Amino-6-(5'-phosphoribosylamino)uracil + Ammonia (R03459, EC 3.5.4.26). Catalysed by diaminohydroxyphosphoribosylaminopyrimidine deaminase / 5-amino-6-(5-phosphoribosylamino)uracil reductase: Syn7502_01051.
3) 5-Amino-6-(5'-phosphoribosylamino)uracil => 5-Amino-6-(5'-phospho-D-ribitylamino)uracil. 5-Amino-6-(5'-phospho-D-ribitylamino)uracil + NADP+ <=> 5-Amino-6-(5'-phosphoribosylamino)uracil + NADPH + H+ (R03458, EC 1.1.1.193). Catalysed by diaminohydroxyphosphoribosylaminopyrimidine deaminase / 5-amino-6-(5-phosphoribosylamino)uracil reductase: Syn7502_01051.
4) 5-Amino-6-(5'-phospho-D-ribitylamino)uracil => 5-Amino-6-(1-D-ribitylamino)uracil. Reaction R07280. No gene is listed for this step.
5) New starting compound: D-Ribulose 5-phosphate => L-3,4-Dihydroxybutan-2-one 4-phosphate. D-Ribulose 5-phosphate <=> L-3,4-Dihydroxybutan-2-one 4-phosphate + Formate (R07281, EC 4.1.99.12). Catalysed by 3,4-dihydroxy 2-butanone 4-phosphate synthase / GTP cyclohydrolase II: Syn7502_01209.
6) 5-Amino-6-(1-D-ribitylamino)uracil + L-3,4-Dihydroxybutan-2-one 4-phosphate => 6,7-Dimethyl-8-(D-ribityl)lumazine. 5-Amino-6-(1-D-ribitylamino)uracil + L-3,4-Dihydroxybutan-2-one 4-phosphate <=> 6,7-Dimethyl-8-(D-ribityl)lumazine + 2 H2O + Orthophosphate (R04457, EC 2.5.1.78). Catalysed by 6,7-dimethyl-8-ribityllumazine synthase: Syn7502_02386.
7) 6,7-Dimethyl-8-(D-ribityl)lumazine => Riboflavin. 2 6,7-Dimethyl-8-(D-ribityl)lumazine <=> Riboflavin + 5-Amino-6-(1-D-ribitylamino)uracil (R00066, EC 2.5.1.9). Catalysed by riboflavin synthase: Syn7502_02494.
8) Riboflavin => FMN. ATP + Riboflavin <=> ADP + FMN (R00549, EC 2.7.1.26). Catalysed by riboflavin kinase / FMN adenylyltransferase: Syn7502_00647.
9) FMN => FAD. ATP + FMN <=> Diphosphate + FAD (R00161, EC 2.7.7.2). Catalysed by riboflavin kinase / FMN adenylyltransferase: Syn7502_00647.

Cobalamin biosynthesis, cobyrinate a,c-diamide => cobalamin (module M00122, partly present):
1) Cob(II)yrinate a,c diamide => Adenosyl cobyrinate a,c diamide. 2 ATP + 2 Cob(II)yrinate a,c diamide + [Reduced NADPH---hemoprotein reductase] <=> 2 Triphosphate + 2 Adenosyl cobyrinate a,c diamide + [Oxidized NADPH---hemoprotein reductase] (R12184, EC 2.5.1.17). Catalysed by cob(I)alamin adenosyltransferase: Syn7502_03085; cob(I)alamin adenosyltransferase: Syn7502_02181, Syn7502_02610.
2) Adenosyl cobyrinate a,c diamide => Adenosyl cobyrinate hexaamide. Adenosyl cobyrinate a,c diamide + 4 L-Glutamine + 4 ATP + 4 H2O <=> Adenosyl cobyrinate hexaamide + 4 L-Glutamate + 4 Orthophosphate + 4 ADP (R05225, EC 6.3.5.10). Catalysed by adenosylcobyric acid synthase: Syn7502_03314.
3) Adenosyl cobyrinate hexaamide => Adenosyl cobinamide. ATP + Adenosyl cobyrinate hexaamide + (R)-1-Aminopropan-2-ol <=> ADP + Orthophosphate + Adenosyl cobinamide (R07302, EC 6.3.1.10). Catalysed by adenosylcobinamide-phosphate synthase: Syn7502_00111.
4) Adenosyl cobinamide => Adenosyl cobinamide phosphate. Adenosyl cobinamide + ATP <=> Adenosyl cobinamide phosphate + ADP (R05221, EC 2.7.1.156). Catalysed by adenosylcobinamide kinase / adenosylcobinamide-phosphate guanylyltransferase: Syn7502_02910. Alternatively: Adenosyl cobinamide + GTP <=> Adenosyl cobinamide phosphate + GDP (R06558, EC 2.7.1.156). Catalysed by adenosylcobinamide kinase / adenosylcobinamide-phosphate guanylyltransferase: Syn7502_02910.
* Alternative to steps 3-4: Adenosyl cobyrinate hexaamide => Adenosyl cobinamide phosphate. Adenosyl cobyrinate hexaamide + D-1-Aminopropan-2-ol O-phosphate + ATP <=> Adenosyl cobinamide phosphate + ADP + Orthophosphate (R06529, EC 6.3.1.10). Catalysed by adenosylcobinamide-phosphate synthase: Syn7502_00111.
5) Adenosyl cobinamide phosphate => Adenosine-GDP-cobinamide. Adenosyl cobinamide phosphate + GTP <=> Adenosine-GDP-cobinamide + Diphosphate (R05222, EC 2.7.7.62). Catalysed by adenosylcobinamide kinase / adenosylcobinamide-phosphate guanylyltransferase: Syn7502_02910.
6) New starting compound: Dimethylbenzimidazole => N1-(5-Phospho-alpha-D-ribosyl)-5,6-dimethylbenzimidazole. Reaction R04148. No gene is listed for this step.
7) N1-(5-Phospho-alpha-D-ribosyl)-5,6-dimethylbenzimidazole => alpha-Ribazole. Reaction R04594. No gene is listed for this step.
8) Adenosine-GDP-cobinamide + alpha-Ribazole => Cobamide coenzyme. Cobamide coenzyme + GMP <=> Adenosine-GDP-cobinamide + alpha-Ribazole (R05223, EC 2.7.8.26). Catalysed by adenosylcobinamide-GDP ribazoletransferase: Syn7502_03319.
